Unassigned in Salmonella enterica subsp enterica serovar Agona str 40 E 08
Subsystem of AGORA2 Salmonella enterica subsp enterica serovar Agona str 40 E 08, a genome-scale metabolic model of Salmonella enterica subsp enterica serovar Agona str 40 E 08, version 2.01. It holds 6 reactions and 15 genes.

1. Oxaloacetate Decarboxylase, EC 1.1.1.38, 1.1.1.40, 4.1.1.-, 4.1.1.3
   proton + Oxaloacetate → Carbon dioxide + Pyruvate  (cytosol)
   Genes: (SA40A_RS21715 or SA40A_RS10310 or SA40A_RS26865) or SA40A_RS21705
   KEGG R00219; MetaNetX MNXR102097

2. Propanoate:CoA ligase (AMP-forming) irreversible
   ATP + proton + Propionate → Propinol adenylate + Diphosphate  (cytosol)
   Genes: WP_000083877.1 or SA40A_RS25475

3. Propinol Adenylate:Coa Ligase (AMP-Forming) Ec:6.2.1.17 Ec:6.2.1.1
   Propinol adenylate + Coenzyme A ⇌ AMP + proton + Propanoyl-CoA  (cytosol)
   Genes: WP_000083877.1 or SA40A_RS25475
   MetaNetX MNXR5630

4. ATP:(R)-Glycerate 3-Phosphotransferase Ec:2.7.1.31
   ATP + D-glycerate → 3-Phospho-D-glycerate + ADP + proton  (cytosol)
   Genes: (SA40A_RS11260 or WP_000706331.1 or SA40A_RS20220 or WP_000706487.1 or WP_000706369.1 or SA40A_RS08295) or (SA40A_RS19945 or SA40A_RS12640)
   MetaNetX MNXR2756

5. Isocitrate:NADP+ Oxidoreductase (Decarboxylating) Ec:1.1.1.42
   Isocitrate + Nicotinamide adenine dinucleotide phosphate ⇌ oxalatosuccinate(3-) + proton + Nicotinamide adenine dinucleotide phosphate - reduced  (cytosol)
   Genes: SA40A_RS13630
   KEGG R01899; MetaNetX MNXR105340

6. Oxalosuccinate:NADP+ Oxidoreductase (Decarboxylating) Ec:1.1.1.42
   oxalatosuccinate(3-) + proton → 2-Oxoglutarate + Carbon dioxide  (cytosol)
   Genes: SA40A_RS13630
   KEGG R00268; MetaNetX MNXR105305

Genes: SA40A_RS21715, SA40A_RS10310, SA40A_RS26865, SA40A_RS21705, SA40A_RS13630, WP_000083877.1, SA40A_RS25475, SA40A_RS11260, WP_000706331.1, SA40A_RS20220, WP_000706487.1, WP_000706369.1, SA40A_RS08295, SA40A_RS19945, SA40A_RS12640